# Sulfur cycle - Nautilia profundicola
KEGG pathway nam01320
Organism: Nautilia profundicola (Prokaryotes > Bacteria > Campylobacterota > Nautilia)
Projected from a reference pathway through KEGG orthologs, so not all of it need apply to this organism.
Class: Pathway map

Sulfur is one of the six most common chemical elements CHNOPS that constitute living organisms. This map shows a biogeochemical cycle of sulfur compounds and how different microorganisms are responsible for chemical transformations under different environments including atmospheric, hydrospheric and lithospheric environments. Details of chemical reactions and responsible enzymes are shown in map00920 for Sulfur metabolism. Here chemical transformations are represented by KEGG modules, including sulfur reduction from elemental sulfur to hydrogen sulfide by sulfur-reducing bacteria and archaea, sulfide oxidation from hydrogen sulfide to elemental sulfur by sulfur-oxidizing phototrophs, sulfur oxidataion from thiosulfate to sulfate by sulfur-oxidizing chemotrophs, dissimilatory sulfate reduction by sulfate-reducing bacteria and archaea, and assimilatory sulfate reduction by both prokaryotes and eukaryotes excluding animals.

## Reactions
- Sulfate => Adenylyl sulfate. ATP + Sulfate <=> Diphosphate + Adenylyl sulfate (R00529, EC 2.7.7.4). Catalysed by sulfate adenylyltransferase: NAMH_0342.
- Hydrogen sulfide => L-Cysteine. O-Acetyl-L-serine + Hydrogen sulfide <=> L-Cysteine + Acetate (R00897, EC 2.5.1.47). Catalysed by cysteine synthase: NAMH_1577.

## Modules complete in this genome
- Cysteine biosynthesis, serine => cysteine (M00021)
